De Novo Triacylglycerol Biosynthesis TG(15:0/22:1(13Z)/22:2(13Z,16Z)) (SMP0065087, PW066097)

Organism: Mus musculus
Category: Metabolic

Summary
A triglyceride (TG, triacylglycerol, TAG, or triacylglyceride) is an ester derived from glycerol and three fatty acids. Triglycerides are the main constituents of body fat in humans and other animals, as well as vegetable fat. They are also present in the blood to enable the bidirectional transference of adipose fat and blood glucose from the liver, and are a major component of human skin oils (Wikipedia). De novo biosynthesis of triglycerides is also known as the phosphatidic acid pathway, and it is mainly associated with the liver and adipose tissue. All membrane-localized enzymes are coloured dark green in the image. First, dihydroxyacetone phosphate (or glycerone phosphate) from glycolysis is used by the cytosolic enzyme glycerol-3-phosphate dehydrogenase [NAD(+)] to synthesize sn-glycerol 3-phosphate. Second, the mitochondrial outer membrane enzyme glycerol-3-phosphate acyltransferase esterifies an acyl-group to the sn-1 position of sn-glycerol 3-phosphate to form 1-acyl-sn-glycerol 3-phosphate (lysophosphatidic acid or LPA). The next three steps are localized to the endoplasmic reticulum membrane. The enzyme 1-acyl-sn-glycerol-3-phosphate acyltransferase converts LPA into phosphatidic acid (1,2-diacyl-sn-glycerol 3-phosphate) by esterifying an acyl-group to the sn-2 position of the glycerol backbone. Next, magnesium-dependent phosphatidate phosphatase catalyzes the conversion of phosphatidic acid into diacylglycerol. Last, the enzyme diacylglycerol O-acyltransferase synthesizes triacylglycerol from diacylglycerol and a fatty acyl-CoA.

Steps
1. NADH + Dihydroxyacetone phosphate + Hydrogen Ion => NAD + Glycerol 3-phosphate; catalysed by Glycerol-3-phosphate dehydrogenase [NAD(+)], cytoplasmic (Gpd1)
2. Pentadecanoyl-CoA + Glycerol 3-phosphate => Coenzyme A + LPA(15:0/0:0); catalysed by Glycerol-3-phosphate acyltransferase 1, mitochondrial (Gpam)
3. Transport: LPA(15:0/0:0) [Mitochondrial Outer Membrane] => LPA(15:0/0:0) [Endoplasmic Reticulum Membrane]
4. LPA(15:0/0:0) + Erucoyl-CoA => Coenzyme A + PA(15:0/22:1(13Z)); catalysed by 1-acyl-sn-glycerol-3-phosphate acyltransferase beta (Agpat2)
5. PA(15:0/22:1(13Z)) + Water => DG(15:0/22:1(13Z)/0:0) + Phosphate; catalysed by Phosphatidate phosphatase LPIN1 (Lpin1)
6. Docosadienoyl-CoA + DG(15:0/22:1(13Z)/0:0) => Coenzyme A + TG(15:0/22:1(13Z)/22:2(13Z,16Z)); catalysed by Diacylglycerol O-acyltransferase 1 (Dgat1)

Linked pathways
Glycolysis via Dihydroxyacetone phosphate

Proteins
Diacylglycerol O-acyltransferase 1 (Dgat1, Q9Z2A7); Glycerol-3-phosphate acyltransferase 1, mitochondrial (Gpam, Q61586); Phosphatidate phosphatase LPIN1 (Lpin1, Q91ZP3); 1-acyl-sn-glycerol-3-phosphate acyltransferase beta (Agpat2, Q8K3K7); Glycerol-3-phosphate dehydrogenase [NAD(+)], cytoplasmic (Gpd1, P13707)

Metabolites
Coenzyme A; DG(15:0/22:1(13Z)/0:0); Dihydroxyacetone phosphate; Docosadienoyl-CoA; Erucoyl-CoA; Glycerol 3-phosphate; Hydrogen Ion; LPA(15:0/0:0); NAD; NADH; PA(15:0/22:1(13Z)); Pentadecanoyl-CoA; Phosphate; TG(15:0/22:1(13Z)/22:2(13Z,16Z)); Water